One subsystem of 1549858.0 (lanl/friendlyNets), a genome-scale metabolic model of Sphingomonas taxi: 102 reactions and 97 genes.
The model file names no subsystems; reactions are grouped by the subsystem or pathway that their identifiers have in BiGG, VMH, KEGG or MetaCyc, so a group may be only a fragment of its pathway.

1. ADNt2r
   H+ [extracellular space] + Adenosine [extracellular space] ⇌ Adenosine [cytosol] + H+ [cytosol]
   Genes: AIT07297.1

2. Transport of dicarboxylates, extracellular, EC 2.A.56.-.-
   Fumarate [extracellular space] + H+ [extracellular space] ⇌ Fumarate [cytosol] + H+ [cytosol]
   Genes: AIT06612.1

3. Transport of succinate, extracellular, EC 2.A.56.-.-
   Succinate [extracellular space] + H+ [extracellular space] ⇌ Succinate [cytosol] + H+ [cytosol]
   Genes: AIT06612.1

4. L-methionine R-oxide transport via ABC system
   L-methionine R-oxide [extracellular space] + H2O [cytosol] + ATP [cytosol] → L-methionine R-oxide [cytosol] + ADP [cytosol] + Phosphate [cytosol] + H+ [cytosol]
   Genes: AIT07767.1 and AIT07766.1

5. oligopeptide-transporting ATPase, EC 3.6.3.23, 3.A.1.5.-
   L-alanylglycine [extracellular space] + H2O [cytosol] + ATP [cytosol] → L-alanylglycine [cytosol] + ADP [cytosol] + Phosphate [cytosol] + H+ [cytosol]
   Genes: AIT08165.1

6. deoxyuridine transport in via proton symport (periplasm)
   Deoxyuridine [extracellular space] + H+ [extracellular space] ⇌ Deoxyuridine [cytosol] + H+ [cytosol]
   Genes: AIT07297.1

7. Dipeptide transport via ABC system (ala-thr), EC 3.A.1.5.-
   ala-L-Thr-L [extracellular space] + H2O [cytosol] + ATP [cytosol] → ala-L-Thr-L [cytosol] + ADP [cytosol] + Phosphate [cytosol] + H+ [cytosol]
   Genes: AIT08165.1

8. phosphate ABC transporter permease protein
   PPi [cytosol] + H+ [cytosol] → PPi [extracellular space] + H+ [extracellular space]
   Genes: AIT06898.1 or AIT06032.1

9. Dipeptide transport via ABC system (ala-glu), EC 3.A.1.5.-
   ala-L-glu-L [extracellular space] + H2O [cytosol] + ATP [cytosol] → ala-L-glu-L [cytosol] + ADP [cytosol] + Phosphate [cytosol] + H+ [cytosol]
   Genes: AIT08165.1

10. salicin transport via PEP:Pyr PTS
   Salicin [extracellular space] + Phosphoenolpyruvate [cytosol] ⇌ Salicin-6P [cytosol] + Pyruvate [cytosol]
   Genes: AIT07276.1 or AIT06038.1

11. D-glucosamine transport via PEP:Pyr PTS
   GLUM [extracellular space] + Phosphoenolpyruvate [cytosol] ⇌ D-Glucosamine phosphate [cytosol] + Pyruvate [cytosol]
   Genes: AIT07276.1 or AIT06038.1

12. D-fructose transport via PEP:Pyr PTS
   D-Fructose [extracellular space] + Phosphoenolpyruvate [cytosol] ⇌ D-fructose-1-phosphate [cytosol] + Pyruvate [cytosol]
   Genes: AIT07276.1 or AIT06038.1

13. mannitol transport via PEP:Pyr PTS
   D-Mannitol [extracellular space] + Phosphoenolpyruvate [cytosol] ⇌ D-mannitol-1-phosphate [cytosol] + Pyruvate [cytosol]
   Genes: AIT07276.1 or AIT06038.1

14. maltose transport via PEP:Pyr PTS
   Maltose [extracellular space] + Phosphoenolpyruvate [cytosol] ⇌ maltose-6-phosphate [cytosol] + Pyruvate [cytosol]
   Genes: AIT07276.1 or AIT06038.1

15. sucrose transport via PEP:Pyr PTS
   Sucrose [extracellular space] + Phosphoenolpyruvate [cytosol] ⇌ 6-Phosphosucrose [cytosol] + Pyruvate [cytosol]
   Genes: AIT07276.1 or AIT06038.1

16. Galactitol transport via PEP:Pyr PTS
   Dulcose [extracellular space] + Phosphoenolpyruvate [cytosol] ⇌ Galactitol 1-phosphate [cytosol] + Pyruvate [cytosol]
   Genes: AIT07276.1 or AIT06038.1

17. N-Acetyl-D-glucosamine transport via PEP:Pyr PTS
   N-Acetyl-D-glucosamine [extracellular space] + Phosphoenolpyruvate [cytosol] ⇌ Pyruvate [cytosol] + N-Acetyl-D-glucosamine 6-phosphate [cytosol]
   Genes: AIT07276.1 or AIT06038.1

18. arbutin transport via PEP:Pyr PTS
   Ursin [extracellular space] + Phosphoenolpyruvate [cytosol] ⇌ Arbutin-6P [cytosol] + Pyruvate [cytosol]
   Genes: AIT07276.1 or AIT06038.1

19. D-sorbitol transport via PEP:Pyr PTS (periplasm)
   Sorbitol [extracellular space] + Phosphoenolpyruvate [cytosol] ⇌ Sorbitol 6-phosphate [cytosol] + Pyruvate [cytosol]
   Genes: AIT07276.1 or AIT06038.1

20. D-mannose transport via PEP:Pyr PTS
   D-Mannose [extracellular space] + Phosphoenolpyruvate [cytosol] ⇌ D-mannose-6-phosphate [cytosol] + Pyruvate [cytosol]
   Genes: AIT07276.1 or AIT06038.1

21. D-glucose transport via PEP:Pyr PTS
   D-Glucose [extracellular space] + Phosphoenolpyruvate [cytosol] ⇌ Pyruvate [cytosol] + D-glucose-6-phosphate [cytosol]
   Genes: AIT07276.1 or AIT06038.1

22. trehalose transport via PEP:Pyr PTS
   TRHL [extracellular space] + Phosphoenolpyruvate [cytosol] ⇌ Pyruvate [cytosol] + Trehalose 6-phosphate [cytosol]
   Genes: AIT07276.1 or AIT06038.1

23. Cob(1)alamin transport via ABC system (periplasm), EC 3.6.3.33
   Cbl [extracellular space] + H2O [cytosol] + ATP [cytosol] → Cbl [cytosol] + ADP [cytosol] + Phosphate [cytosol] + H+ [cytosol]
   Genes: AIT07780.1 or AIT06707.1 or AIT08347.1 or AIT07904.1

24. INSt2r
   Inosine [extracellular space] + H+ [extracellular space] ⇌ Inosine [cytosol] + H+ [cytosol]
   Genes: AIT07297.1

25. Na+/glutamate symport
   L-Glutamate [extracellular space] + Na+ [extracellular space] ⇌ Na+ [cytosol] + L-Glutamate [cytosol]
   Genes: AIT07447.1

26. GLUt2
   L-Glutamate [extracellular space] + H+ [extracellular space] ⇌ L-Glutamate [cytosol] + H+ [cytosol]
   Genes: AIT07159.1 or AIT07447.1

27. Glucose dehydrogenase (ubiquinone-8 as acceptor) (periplasm)
   Ubiquinone-8 [extracellular space] + H2O [cytosol] + D-Glucose [cytosol] → GLCN [cytosol] + Ubiquinol-8 [extracellular space] + H+ [cytosol]
   Genes: AIT08206.1

28. Transport of cytidine, extracellular
   Cytidine [extracellular space] + H+ [extracellular space] ⇌ Cytidine [cytosol] + H+ [cytosol]
   Genes: AIT07297.1

29. calcium transport in/out via proton antiporter, EC 2.A.19.-.-
   Ca2+ [cytosol] + H+ [extracellular space] ⇌ Ca2+ [extracellular space] + H+ [cytosol]
   Genes: AIT06400.1

30. NAD(P) transhydrogenase (periplasm), EC 1.6.1.1
   NADH [cytosol] + NADP [cytosol] + 2 H+ [extracellular space] ⇌ NAD [cytosol] + NADPH [cytosol] + 2 H+ [cytosol]
   Genes: AIT07147.1 or AIT08241.1 or AIT07149.1

31. Transport of thymidine, extracellular
   Thymidine [extracellular space] + H+ [extracellular space] ⇌ Thymidine [cytosol] + H+ [cytosol]
   Genes: AIT07297.1

32. oligopeptide-transporting ATPase, EC 3.6.3.23, 3.A.1.5.-
   Cys-Gly [extracellular space] + H2O [cytosol] + ATP [cytosol] → Cys-Gly [cytosol] + ADP [cytosol] + Phosphate [cytosol] + H+ [cytosol]
   Genes: AIT08165.1

33. Ammonia transport via diffusion
   NH3 [extracellular space] ⇌ NH3 [cytosol]
   Genes: AIT07234.1

34. transport of malonate [extraorganism-cytosol](secondary symport)
   Malonate [extracellular space] + Na+ [extracellular space] ⇌ Malonate [cytosol] + Na+ [cytosol]
   Genes: (AIT05796.1 or AIT05797.1) and AIT05798.1

35. potassium irreversible transport via proton symporter, EC 2.A.37.-.-
   K+ [extracellular space] + H+ [extracellular space] ⇌ K+ [cytosol] + H+ [cytosol]
   Genes: AIT06339.1 or AIT05682.1

36. NMN permease (periplasm)
   Nicotinamide ribonucleotide [extracellular space] ⇌ Nicotinamide ribonucleotide [cytosol]
   Genes: AIT06016.1

37. oligopeptide-transporting ATPase, EC 3.6.3.23, 3.A.1.5.-
   Gly-Met [extracellular space] + H2O [cytosol] + ATP [cytosol] → Gly-Met [cytosol] + ADP [cytosol] + Phosphate [cytosol] + H+ [cytosol]
   Genes: AIT08165.1

38. phosphate-transporting ATPase, EC 3.6.3.27, 3.A.1.7.-, 7.3.2.1
   Phosphate [extracellular space] + H2O [cytosol] + ATP [cytosol] → ADP [cytosol] + 2 Phosphate [cytosol] + H+ [cytosol]
   Genes: AIT06984.1 or AIT06982.1 or AIT06983.1 or AIT06985.1 or AIT06785.1 or AIT05265.1

39. nonpolar-amino-acid-transporting ATPase, EC 3.6.3.22
   L-Methionine [extracellular space] + H2O [cytosol] + ATP [cytosol] → L-Methionine [cytosol] + ADP [cytosol] + Phosphate [cytosol] + H+ [cytosol]
   Genes: AIT06786.1 or (AIT07767.1 and AIT07766.1)

40. cytochrome oxidase bo3 (ubiquinol-8: 2.5 protons)
   0.5 O2 [cytosol] + 2.5 H+ [cytosol] + Ubiquinol-8 [cytosol] → H2O [cytosol] + 2.5 H+ [extracellular space] + Ubiquinone-8 [cytosol]
   Genes: AIT06816.1 or AIT05619.1 or AIT07004.1 or AIT07001.1 or (AIT06487.1 and AIT06486.1) or AIT05620.1 or AIT07003.1 or AIT07002.1

41. Transport of citrate, extracellular, EC 2.A.1.6.-
   Citrate [extracellular space] + H+ [extracellular space] ⇌ Citrate [cytosol] + H+ [cytosol]
   Genes: AIT07829.1

42. Transport of deoxyadenosine, extracellular
   Deoxyadenosine [extracellular space] + H+ [extracellular space] ⇌ Deoxyadenosine [cytosol] + H+ [cytosol]
   Genes: AIT07297.1

43. Uridine permease
   Uridine [extracellular space] + H+ [extracellular space] ⇌ H+ [cytosol] + Uridine [cytosol]
   Genes: AIT07297.1

44. oligopeptide-transporting ATPase, EC 3.6.3.23, 3.A.1.5.-
   ala-L-asp-L [extracellular space] + H2O [cytosol] + ATP [cytosol] → ala-L-asp-L [cytosol] + ADP [cytosol] + Phosphate [cytosol] + H+ [cytosol]
   Genes: AIT08165.1

45. Transport of deoxycytidine, extracellular
   Deoxycytidine [extracellular space] + H+ [extracellular space] ⇌ H+ [cytosol] + Deoxycytidine [cytosol]
   Genes: AIT07297.1

46. Gly-Phe ABC transporters, EC 3.A.1.5.-
   Gly-Phe [extracellular space] + H2O [cytosol] + ATP [cytosol] → ADP [cytosol] + Phosphate [cytosol] + H+ [cytosol] + Gly-Phe [cytosol]
   Genes: AIT08165.1

47. D-xylose transport in via proton symport
   Xylose [extracellular space] + H+ [extracellular space] ⇌ H+ [cytosol] + Xylose [cytosol]
   Genes: AIT07090.1

48. D-methionine transport via ABC system, EC 7.4.2.j
   D-Methionine [extracellular space] + H2O [cytosol] + ATP [cytosol] → D-Methionine [cytosol] + ADP [cytosol] + Phosphate [cytosol] + H+ [cytosol]
   Genes: AIT07767.1 and AIT07766.1

49. Aspartate-H+ symport
   L-Aspartate [extracellular space] + H+ [extracellular space] ⇌ L-Aspartate [cytosol] + H+ [cytosol]
   Genes: AIT07159.1 or AIT07447.1

50. Gly-Cys ABC transporters, EC 3.A.1.5.-
   Gly-Cys [extracellular space] + H2O [cytosol] + ATP [cytosol] → ADP [cytosol] + Phosphate [cytosol] + H+ [cytosol] + Gly-Cys [cytosol]
   Genes: AIT08165.1

51. deoxyguanosine transport in via proton symport (periplasm)
   Deoxyguanosine [extracellular space] + H+ [extracellular space] ⇌ H+ [cytosol] + Deoxyguanosine [cytosol]
   Genes: AIT07297.1

52. D-glucuronate transport via proton symport, reversible, EC 2.A.1.14.-
   Glucuronate [extracellular space] + H+ [extracellular space] ⇌ Glucuronate [cytosol] + H+ [cytosol]
   Genes: AIT07696.1 or AIT05361.1 or AIT08123.1

53. NADH dehydrogenase (ubiquinone-8 & 3.5 protons), EC 1.6.5.3
   NADH [cytosol] + 4.5 H+ [cytosol] + Ubiquinone-8 [cytosol] ⇌ NAD [cytosol] + 3.5 H+ [extracellular space] + Ubiquinol-8 [cytosol]
   Genes: AIT05878.1 and AIT05865.1 and AIT05880.1 and AIT05870.1 and AIT08003.1 and AIT05874.1 and AIT05879.1 and AIT05868.1 and AIT05867.1 and AIT05864.1 and AIT05869.1 and (AIT05876.1 or AIT07250.1) and AIT05866.1 and AIT05872.1

54. oligopeptide-transporting ATPase, EC 3.6.3.23, 3.A.1.5.-
   Gly-Gln [extracellular space] + H2O [cytosol] + ATP [cytosol] → ADP [cytosol] + Phosphate [cytosol] + H+ [cytosol] + Gly-Gln [cytosol]
   Genes: AIT08165.1

55. deoxyinosine transport in via proton symport (periplasm)
   Deoxyinosine [extracellular space] + H+ [extracellular space] ⇌ Deoxyinosine [cytosol] + H+ [cytosol]
   Genes: AIT07297.1

56. D-galacturonate transport via proton symport, reversible, EC 2.A.1.14.-
   D-Galacturonate [extracellular space] + H+ [extracellular space] ⇌ H+ [cytosol] + D-Galacturonate [cytosol]
   Genes: AIT07696.1 or AIT05361.1 or AIT08123.1

57. Heme transport via ABC system
   Heme [extracellular space] + H2O [cytosol] + ATP [cytosol] → ADP [cytosol] + Phosphate [cytosol] + Heme [cytosol] + H+ [cytosol]
   Genes: AIT05690.1 or AIT07513.1 or AIT07514.1

58. D-galactose transport in via proton symport
   Galactose [extracellular space] + H+ [extracellular space] ⇌ H+ [cytosol] + Galactose [cytosol]
   Genes: AIT06306.1

59. K(+)-importing ATPase, EC 3.6.3.10, 3.6.3.12, 7.2.2.d
   H2O [cytosol] + ATP [cytosol] + K+ [extracellular space] → ADP [cytosol] + Phosphate [cytosol] + H+ [cytosol] + K+ [cytosol]
   Genes: AIT07773.1 or AIT07774.1 or AIT07775.1

60. iron (II) transport via diffusion (extracellular to periplasm)
   Fe2+ [cytosol] ⇌ Fe2+ [extracellular space]
   Genes: AIT07345.1

61. Maltose-ABC transport, EC 3.6.3.18, 3.6.3.19, 3.A.1.1.-
   H2O [cytosol] + ATP [cytosol] + Maltose [extracellular space] → ADP [cytosol] + Phosphate [cytosol] + H+ [cytosol] + Maltose [cytosol]
   Genes: AIT05459.1

62. Inorganic phosphate transporter, EC 2.A.20.-.-
   Phosphate [cytosol] + H+ [cytosol] → Phosphate [extracellular space] + H+ [extracellular space]
   Genes: AIT06898.1 or AIT06032.1

63. ZN2t4
   Zn2+ [cytosol] + H+ [extracellular space] + K+ [extracellular space] ⇌ Zn2+ [extracellular space] + H+ [cytosol] + K+ [cytosol]
   Genes: AIT06606.1

64. Gly-Try ABC transporters, EC 3.A.1.5.-
   Gly-Tyr [extracellular space] + H2O [cytosol] + ATP [cytosol] → ADP [cytosol] + Phosphate [cytosol] + H+ [cytosol] + Gly-Tyr [cytosol]
   Genes: AIT08165.1

65. Proton sodium antiport
   H+ [cytosol] + Na+ [extracellular space] ⇌ H+ [extracellular space] + Na+ [cytosol]
   Genes: AIT05280.1 or AIT08124.1 or AIT07622.1 or AIT05272.1 or AIT06884.1 or AIT05280.1 or AIT08124.1 or AIT07622.1 or AIT05272.1 or AIT06884.1 or AIT05408.1 or AIT07039.1

66. Nitrate reductase (Menaquinol-8) (periplasm)
   Nitrate [cytosol] + 2 H+ [cytosol] + Menaquinol 8 [cytosol] ⇌ H2O [cytosol] + 2 H+ [extracellular space] + Nitrite [cytosol] + Menaquinone 8 [cytosol]
   Genes: AIT07989.1 or AIT07987.1

67. Nitrate reductase cytochrome-c type (2 protons translocated)
   Cytochrome-C-red [cytosol] + 3 H+ [extracellular space] + Nitrate [cytosol] ⇌ Cytochrome-C-ox [cytosol] + H2O [cytosol] + Nitrite [cytosol]
   Genes: AIT07988.1 or AIT07989.1 or AIT07987.1

68. manganese transport in via proton symport, EC 2.A.55.-.-
   Mn2+ [extracellular space] + H+ [extracellular space] → Mn2+ [cytosol] + H+ [cytosol]
   Genes: AIT05612.1 or AIT05592.1

69. cobalt (Co+2) transport via diffusion (extracellular to periplasm)
   Co2+ [cytosol] ⇌ Co2+ [extracellular space]
   Genes: AIT05253.1 or AIT07185.1

70. Nitrate reductase (Ubiquinol-8) (periplasm), EC 1.7.99.4
   2 H+ [cytosol] + Nitrate [cytosol] + Ubiquinol-8 [cytosol] → H2O [cytosol] + 2 H+ [extracellular space] + Nitrite [cytosol] + Ubiquinone-8 [cytosol]
   Genes: AIT07989.1

71. L-methionine S-oxide transport via ABC system
   L-Methionine S-oxide [extracellular space] + H2O [cytosol] + ATP [cytosol] → ADP [cytosol] + Phosphate [cytosol] + H+ [cytosol] + L-Methionine S-oxide [cytosol]
   Genes: AIT07767.1 and AIT07766.1

72. oligopeptide-transporting ATPase, EC 3.6.3.23, 3.A.1.5.-
   Ala-Leu [extracellular space] + H2O [cytosol] + ATP [cytosol] → ADP [cytosol] + Phosphate [cytosol] + H+ [cytosol] + Ala-Leu [cytosol]
   Genes: AIT08165.1

73. cadminum transport out via antiport
   Cd2+ [cytosol] + H+ [extracellular space] + K+ [extracellular space] ⇌ Cd2+ [extracellular space] + H+ [cytosol] + K+ [cytosol]
   Genes: AIT06606.1

74. D-malate transport in via proton symport
   D-Malate [extracellular space] + H+ [extracellular space] ⇌ D-Malate [cytosol] + H+ [cytosol]
   Genes: AIT06612.1

75. oligopeptide-transporting ATPase, EC 3.6.3.23
   gly-asp-L [extracellular space] + H2O [cytosol] + ATP [cytosol] → ADP [cytosol] + Phosphate [cytosol] + H+ [cytosol] + gly-asp-L [cytosol]
   Genes: AIT08165.1

76. cytochrome oxidase bd (menaquinol-8: 2 protons) (periplasm)
   0.5 O2 [cytosol] + 2 H+ [cytosol] + Menaquinol 8 [cytosol] → H2O [cytosol] + 2 H+ [extracellular space] + Menaquinone 8 [cytosol]
   Genes: AIT06486.1 or AIT07001.1 or AIT05620.1 or AIT07003.1 or AIT06487.1 or AIT06816.1 or AIT05619.1 or AIT07004.1 or AIT07002.1

77. Dipeptide transport via ABC system (gly-pro-L), EC 3.A.1.5.-
   gly-pro-L [extracellular space] + H2O [cytosol] + ATP [cytosol] → ADP [cytosol] + Phosphate [cytosol] + H+ [cytosol] + gly-pro-L [cytosol]
   Genes: AIT08165.1

78. L-fucose transport via proton symport
   L-Fucose [extracellular space] + H+ [extracellular space] ⇌ L-Fucose [cytosol] + H+ [cytosol]
   Genes: AIT08303.1

79. sulfate transport in via proton symport, EC 2.A.53.-.-
   Sulfate [extracellular space] + H+ [extracellular space] ⇌ Sulfate [cytosol] + H+ [cytosol]
   Genes: AIT07568.1

80. cytochrome-c oxidase (H+/e- = 2), EC 1.9.3.1
   0.5 O2 [cytosol] + 6 H+ [cytosol] + 2 Cytochrome c2+ [cytosol] → H2O [cytosol] + 4 H+ [extracellular space] + 2 Cytochrome c3+ [cytosol]
   Genes: (AIT05780.1 or AIT07525.1) and (AIT08295.1 or AIT05779.1) and (AIT05780.1 or AIT07519.1)

81. Gly-Leu ABC transporters, EC 3.A.1.5.-
   Gly-Leu [extracellular space] + H2O [cytosol] + ATP [cytosol] → ADP [cytosol] + Phosphate [cytosol] + H+ [cytosol] + Gly-Leu [cytosol]
   Genes: AIT08165.1

82. Vitamin ABC transport
   Vitamin B12 [extracellular space] + H2O [cytosol] + ATP [cytosol] → Vitamin B12 [cytosol] + ADP [cytosol] + Phosphate [cytosol] + H+ [cytosol]
   Genes: AIT07780.1

83. Dipeptide transport via ABC system (gly-glu)
   gly-glu-L [extracellular space] + H2O [cytosol] + ATP [cytosol] → ADP [cytosol] + Phosphate [cytosol] + H+ [cytosol] + gly-glu-L [cytosol]
   Genes: AIT08165.1

84. oligopeptide-transporting ATPase, EC 3.6.3.23, 3.A.1.5.-
   Ala-Gln [extracellular space] + H2O [cytosol] + ATP [cytosol] → ADP [cytosol] + Phosphate [cytosol] + H+ [cytosol] + Ala-Gln [cytosol]
   Genes: AIT08165.1

85. Dipeptide transport via ABC system (met-ala), EC 3.A.1.5.-
   met-L-ala-L [extracellular space] + H2O [cytosol] + ATP [cytosol] → ADP [cytosol] + Phosphate [cytosol] + H+ [cytosol] + met-L-ala-L [cytosol]
   Genes: AIT08165.1

86. Dipeptide transport via ABC system (gly-asn), EC 3.A.1.5.-
   gly-asn-L [extracellular space] + H2O [cytosol] + ATP [cytosol] → gly-asn-L [cytosol] + ADP [cytosol] + Phosphate [cytosol] + H+ [cytosol]
   Genes: AIT08165.1

87. Potassium uptake, EC 1.A.1.-.-
   K+ [extracellular space] ⇌ K+ [cytosol]
   Genes: AIT06134.1

88. oligopeptide-transporting ATPase, EC 3.6.3.23, 3.A.1.5.-
   Ala-His [extracellular space] + H2O [cytosol] + ATP [cytosol] → ADP [cytosol] + Phosphate [cytosol] + H+ [cytosol] + Ala-His [cytosol]
   Genes: AIT08165.1

89. Adenosylcobalamin transport via ABC system (periplasm), EC 3.6.3.33
   Calomide [extracellular space] + H2O [cytosol] + ATP [cytosol] → ADP [cytosol] + Phosphate [cytosol] + H+ [cytosol] + Calomide [cytosol]
   Genes: AIT07780.1

90. H2Ot5
   H2O [cytosol] → H2O [extracellular space]

91. ATP phosphohydrolase (ferric-ion-transporting), EC 3.6.3.30, 7.2.2.e
   fe3 [extracellular space] + H2O [cytosol] + ATP [cytosol] → ADP [cytosol] + Phosphate [cytosol] + H+ [cytosol] + fe3 [cytosol]

92. O2 transport via diffusion
   O2 [extracellular space] ⇌ O2 [cytosol]

93. CO2 transporter via diffusion
   CO2 [extracellular space] ⇌ CO2 [cytosol]

94. Copper transport via ABC system
   H2O [cytosol] + ATP [cytosol] + Cu2+ [extracellular space] → ADP [cytosol] + Phosphate [cytosol] + Cu2+ [cytosol] + H+ [cytosol]

95. Thiamine transporter
   H+ [extracellular space] + Thiamin [extracellular space] → Thiamin [cytosol] + H+ [cytosol]

96. Biotin ABC transporter
   H2O [cytosol] + ATP [cytosol] + BIOT [extracellular space] → ADP [cytosol] + Phosphate [cytosol] + H+ [cytosol] + BIOT [cytosol]

97. 1,2 diacylglycerol transport via flipping (periplasm to cytoplasm, n-C18:0)
   1,2-Diacyl-sn-glycerol dioctadecanoyl [extracellular space] → 1,2-Diacyl-sn-glycerol dioctadecanoyl [cytosol]

98. D-alanyl-D-alanine (DalaDala) transport via ABC system (periplasm), EC 3.6.3.23
   H2O [cytosol] + ATP [cytosol] + Ala-Ala [extracellular space] → ADP [cytosol] + Phosphate [cytosol] + H+ [cytosol] + Ala-Ala [cytosol]

99. chloride (Cl-1) transport via diffusion (extracellular to periplasm)
   Cl- [cytosol] ⇌ Cl- [extracellular space]
   Genes: AIT05234.1 or AIT08432.1 or AIT05234.1 or AIT08432.1

100. Chloride/proton antiport
   H+ [cytosol] + 2 Cl- [extracellular space] → H+ [extracellular space] + 2 Cl- [cytosol]

101. magnesium transport in/out via permease (no H+), EC 1.A.35.-.-
   Mg [cytosol] ⇌ Mg [extracellular space]
   Genes: AIT05253.1 or AIT07185.1

102. Mg2+-importing ATPase, EC 3.6.3.2, 7.2.2.m
   H2O [cytosol] + ATP [cytosol] + Mg [extracellular space] → ADP [cytosol] + Phosphate [cytosol] + H+ [cytosol] + Mg [cytosol]

Subsystem: Transport